Butanoate metabolism in Staphylococcus xylosus NJ
Subsystem of AGORA 1.03 Staphylococcus xylosus NJ, a genome-scale metabolic model of Staphylococcus xylosus NJ. It holds 6 reactions and 5 genes.

1. acetolactate decarboxylase, EC 4.1.1.5
   (S)-2-Acetolactate + proton -> (R)-Acetoin + carbon dioxide  (cytosol)
   Genes: g.31520.CDS.1047

2. acyl-CoA dehydrogenase (butanoyl-CoA), EC 1.3.1.44, 1.3.1.9, 1.3.99.2
   crotonoyl-CoA(4-) + proton + Nicotinamide adenine dinucleotide - reduced <-> Butanoyl-CoA + Nicotinamide adenine dinucleotide  (cytosol)
   Genes: g.31520.CDS.403

3. acyl-CoA dehydrogenase (hexanoyl-CoA), EC 1.3.1.44
   proton + trans-Hex-2-enoyl-CoA + Nicotinamide adenine dinucleotide - reduced <-> Hexanoyl-CoA (n-C6:0CoA) + Nicotinamide adenine dinucleotide  (cytosol)
   Genes: g.31520.CDS.403

4. (R)-3-Hydroxybutanoate:NAD+ oxidoreductase, EC 1.1.1.30
   (R)-3-hydroxybutyrate + Nicotinamide adenine dinucleotide <-> acetoacetate + proton + Nicotinamide adenine dinucleotide - reduced  (cytosol)
   Genes: g.31520.CDS.1974

5. Butyrate kinase, reversible, EC 2.7.2.7
   ATP + butyrate <-> ADP + Butanoyl phosphate  (cytosol)
   Genes: g.31520.CDS.2210

6. (S,S)-Butane-2,3-diol:NAD+ oxidoreductase
   (S,S)-2,3-Butanediol + Nicotinamide adenine dinucleotide <-> (S)-Acetoin + proton + Nicotinamide adenine dinucleotide - reduced  (cytosol)
   Genes: g.31520.CDS.1308